One subsystem of AGORA2 Escherichia coli EC1863, a genome-scale metabolic model of Escherichia coli EC1863, version 2.01: 17 reactions and 25 genes.

- 5-amino-1-(5-phospho-D-ribosyl)imidazole-4-carboxylate + H+ => 5-amino-1-(5-phospho-D-ribosyl)imidazole + CO2 in the cytosol. 5aizc decarboxylase (EC 4.1.1.21), encoded by (ECEC1863_RS22960 and ECEC1863_RS22955) or ECEC1863_RS22960 or ECEC1863_RS22955.
- 5-Hydroxyisourate + H2O <=> 5-Hydroxy-2-oxo-4-ureido-2,5-dihydro-1H-imidazole-5-carboxylate + H+ in the cytosol. 5-Hydroxyisourate amidohydrolase, encoded by WP_000126564.1 or ECEC1863_RS19425.
- Adenosine + H2O + H+ => Inosine + Ammonium in the cytosol. Adenosine Deaminase (EC 3.5.4.4), encoded by ECEC1863_RS16085 or WP_000567512.1.
- Inosine + phosphate <=> Hypoxanthine + alpha-D-Ribose 1-phosphate in the cytosol. Purine-Nucleoside Phosphorylase (Inosine) (EC 2.4.2.1, 2.4.2.15), encoded by ECEC1863_RS01380 or WP_000224877.1.
- Deoxyinosine + phosphate <=> 2-Deoxy-D-ribose 1-phosphate + Hypoxanthine in the cytosol. Purine-Nucleoside Phosphorylase (Deoxyinosine) (EC 2.4.2.1, 2.4.2.4), encoded by ECEC1863_RS01380 or WP_000224877.1.
- 2-deoxyadenosine + phosphate <=> 2-Deoxy-D-ribose 1-phosphate + Adenine in the cytosol. Purine-Nucleoside Phosphorylase (Deoxyadenosine) (EC 2.4.2.1), encoded by ECEC1863_RS01380 or WP_000224877.1.
- Deoxyguanosine + phosphate <=> 2-Deoxy-D-ribose 1-phosphate + Guanine in the cytosol. Purine-Nucleoside Phosphorylase (Deoxyguanosine) (EC 2.4.2.1, 2.4.2.4), encoded by ECEC1863_RS01380 or WP_000224877.1.
- Guanine + H2O + H+ => Ammonium + Xanthine in the cytosol. Guanine Deaminase (EC 3.5.4.3), encoded by (WP_010917852.1 or ECEC1863_RS08985) or (ECEC1863_RS16085 or WP_000567512.1).
- Diphosphate + Xanthosine 5-phosphate <=> 5-Phospho-alpha-D-ribose 1-diphosphate + Xanthine in the cytosol. Xanthine phosphoribosyltransferase, reversible (EC 2.4.2.22, 2.4.2.8), encoded by ECEC1863_RS00695 or ECEC1863_RS24350 or WP_001291990.1.
- H2O + NAD+ + Xanthine => H+ + NADH + Urate in the cytosol. Xanthine:NAD+ Oxidoreductase (EC 1.17.1.4), encoded by ECEC1863_RS24190 or (ECEC1863_RS09070 and ECEC1863_RS09065 and ECEC1863_RS09060).
- Guanosine + phosphate <=> Guanine + alpha-D-Ribose 1-phosphate in the cytosol. Purine-Nucleoside Phosphorylase (Guanosine) (EC 2.4.2.1, 2.4.2.15), encoded by ECEC1863_RS01380 or WP_000224877.1.
- Nebularine + phosphate <=> Purine + alpha-D-Ribose 1-phosphate in the cytosol. Purine nucleoside:orthophosphate ribosyltransferase, encoded by WP_000224877.1.
- Adenosine + H2O => Adenine + D-ribose in the cytosol. adenosine hydrolase (EC 3.2.2.8), encoded by ECEC1863_RS01160 or ECEC1863_RS12625.
- Allantoin + H2O => allantoate + H+ in the cytosol. allantoinase (EC 3.5.2.5), encoded by WP_000006883.1 or WP_000263694.1 or ECEC1863_RS0125015 or ECEC1863_RS31545.
- H2O + IMP => Inosine + phosphate in the cytosol. 5-Nucleotidase (IMP) (EC 3.1.3.5, 3.1.3.99), encoded by ECEC1863_RS23175.
- NAD+ + (-)-Ureidoglycolate => H+ + NADH + Oxalureate in the cytosol. ureidoglycolate dehydrogenase (EC 1.1.1.154), encoded by ECEC1863_RS22985 or ECEC1863_RS22985.
- NADP+ + (-)-Ureidoglycolate <=> H+ + NADPH + Oxalureate in the cytosol. (S)-urdglyc[c]:nad[c]P+ oxidoreductase (EC 1.1.1.154), encoded by ECEC1863_RS22985 or ECEC1863_RS22985.

Subsystem: Purine catabolism